blankName (saracardoso/Metabolic_Models): Fatty acid activation (cytosolic)
Organism: Homo sapiens
67 reactions and 17 genes.

- AMP + butyryl-CoA + PPi <-> ATP + butyrate + CoA in the cytosol. MAR00156 (EC 6.2.1.2), encoded by ACSM3 or ACSM2B or ACSM1 or ACSM5 or ACSM2A or ACSM4.
- AMP + pentanoyl-CoA + PPi <-> ATP + CoA + valeric acid in the cytosol. MAR00165 (EC 6.2.1.2), encoded by ACSM3 or ACSM2B or ACSM1 or ACSM5 or ACSM2A or ACSM4.
- AMP + hexanoyl-CoA + PPi <-> ATP + CoA + hexanoic acid in the cytosol. MAR00168 (EC 6.2.1.2), encoded by ACSM3 or ACSM2B or ACSM1 or ACSM5 or ACSM2A or ACSM4.
- AMP + heptanoyl-CoA + PPi -> ATP + CoA + heptylic acid in the cytosol. MAR00171 (EC 6.2.1.2), encoded by ACSM3 or ACSM2B or ACSM1 or ACSM5 or ACSM2A or ACSM4. Closed in the default model.
- AMP + octanoyl-CoA + PPi <-> ATP + CoA + octanoic acid in the cytosol. MAR00174 (EC 6.2.1.2), encoded by ACSM3 or ACSM2B or ACSM1 or ACSM5 or ACSM2A or ACSM4.
- AMP + nonanoyl-CoA + PPi -> ATP + CoA + nonanoic acid in the cytosol. MAR00177 (EC 6.2.1.2), encoded by ACSM3 or ACSM2B or ACSM1 or ACSM5 or ACSM2A or ACSM4. Closed in the default model.
- AMP + decanoyl-CoA + PPi <-> ATP + CoA + decanoic acid in the cytosol. MAR00180 (EC 6.2.1.2), encoded by ACSM3 or ACSM2B or ACSM1 or ACSM5 or ACSM2A or ACSM4.
- AMP + PPi + undecanoyl-CoA -> ATP + CoA + undecylic acid in the cytosol. MAR00184 (EC 6.2.1.2), encoded by ACSM3 or ACSM2B or ACSM1 or ACSM5 or ACSM2A or ACSM4. Closed in the default model.
- AMP + lauroyl-CoA + PPi -> ATP + CoA + lauric acid in the cytosol. MAR00188 (EC 6.2.1.3), encoded by ACSL4 or ACSBG1 or ACSL3 or ACSBG2 or SLC27A2 or ACSL1 or ACSL6 or ACSL5 or MEIKIN. Closed in the default model.
- AMP + PPi + tridecanoyl-CoA -> ATP + CoA + tridecylic acid in the cytosol. MAR00192 (EC 6.2.1.3), encoded by ACSL4 or ACSBG1 or ACSL3 or ACSBG2 or SLC27A2 or ACSL1 or ACSL6 or ACSL5 or MEIKIN. Closed in the default model.
- AMP + myristoyl-CoA + PPi <-> ATP + CoA + myristic acid in the cytosol. MAR00196 (EC 6.2.1.3), encoded by ACSL4 or ACSBG1 or ACSL3 or ACSBG2 or SLC27A2 or ACSL1 or ACSL6 or ACSL5 or MEIKIN.
- (9E)-tetradecenoic acid + ATP + CoA <-> (9E)-tetradecenoyl-CoA + AMP + PPi in the cytosol. MAR00200 (EC 6.2.1.3), encoded by ACSL4 or ACSBG1 or ACSL3 or ACSBG2 or SLC27A2 or ACSL1 or ACSL6 or ACSL5 or MEIKIN.
- (7Z)-tetradecenoic acid + ATP + CoA -> (7Z)-tetradecenoyl-CoA + AMP + PPi in the cytosol. MAR00204 (EC 6.2.1.3), encoded by ACSL4 or ACSBG1 or ACSL3 or ACSBG2 or SLC27A2 or ACSL1 or ACSL6 or ACSL5 or MEIKIN. Closed in the default model.
- 5-tetradecenoyl-CoA + AMP + PPi -> ATP + CoA + physeteric acid in the cytosol. MAR00209 (EC 6.2.1.3), encoded by ACSL4 or ACSBG1 or ACSL3 or ACSBG2 or SLC27A2 or ACSL1 or ACSL6 or ACSL5 or MEIKIN. Closed in the default model.
- AMP + pentadecanoyl-CoA + PPi -> ATP + CoA + pentadecylic acid in the cytosol. MAR00213 (EC 6.2.1.3), encoded by ACSL4 or ACSBG1 or ACSL3 or ACSBG2 or SLC27A2 or ACSL1 or ACSL6 or ACSL5 or MEIKIN. Closed in the default model.
- AMP + palmitoyl-CoA + PPi <-> ATP + CoA + palmitate in the cytosol. MAR00217 (EC 6.2.1.3), encoded by ACSL4 or ACSBG1 or ACSL3 or ACSBG2 or SLC27A2 or ACSL1 or ACSL6 or ACSL5 or MEIKIN. PMID 8584017, 10548543, 17379924, 17681178, 10548543.
- AMP + palmitoleoyl-CoA + PPi <-> ATP + CoA + palmitolate in the cytosol. MAR00226 (EC 6.2.1.3), encoded by ACSL4 or ACSBG1 or ACSL3 or ACSBG2 or SLC27A2 or ACSL1 or ACSL6 or ACSL5 or MEIKIN. PMID 8584017, 9784915, 10479480.
- 7-hexadecenoyl-CoA + AMP + PPi <-> 7-palmitoleic acid + ATP + CoA in the cytosol. MAR00233 (EC 6.2.1.3), encoded by ACSL4 or ACSBG1 or ACSL3 or ACSBG2 or SLC27A2 or ACSL1 or ACSL6 or ACSL5 or MEIKIN.
- AMP + heptadecanoyl-CoA + PPi <-> ATP + CoA + margaric acid in the cytosol. MAR00237 (EC 6.2.1.3), encoded by ACSL4 or ACSBG1 or ACSL3 or ACSBG2 or SLC27A2 or ACSL1 or ACSL6 or ACSL5 or MEIKIN.
- (10Z)-heptadecenoic acid + ATP + CoA -> (10Z)-heptadecenoyl-CoA + AMP + PPi in the cytosol. MAR00241 (EC 6.2.1.3), encoded by ACSL4 or ACSBG1 or ACSL3 or ACSBG2 or SLC27A2 or ACSL1 or ACSL6 or ACSL5 or MEIKIN. Closed in the default model.
- 9-heptadecenoyl-CoA + AMP + PPi -> 9-heptadecylenic acid + ATP + CoA in the cytosol. MAR00245 (EC 6.2.1.3), encoded by ACSL4 or ACSBG1 or ACSL3 or ACSBG2 or SLC27A2 or ACSL1 or ACSL6 or ACSL5 or MEIKIN. Closed in the default model.
- AMP + PPi + stearoyl-CoA <-> ATP + CoA + stearate in the cytosol. MAR00249 (EC 6.2.1.3), encoded by ACSL4 or ACSBG1 or ACOT2 or ACSL3 or ACSBG2 or SLC27A2 or ACSL1 or ACSL6 or ACOT4 or ACSL5 or MEIKIN. PMID 8584017.
- (13Z)-octadecenoic acid + ATP + CoA <-> (13Z)-octadecenoyl-CoA + AMP + PPi in the cytosol. MAR00255 (EC 6.2.1.3), encoded by ACSL4 or ACSBG1 or ACSL3 or ACSBG2 or SLC27A2 or ACSL1 or ACSL6 or ACSL5 or MEIKIN.
- (13Z)-octadecenoyl-CoA + AMP + PPi <-> (7Z)-octadecenoic acid + ATP + CoA in the cytosol. MAR00271 (EC 6.2.1.3), encoded by ACSL4 or ACSBG1 or ACSL3 or ACSBG2 or SLC27A2 or ACSL1 or ACSL6 or ACSL5 or MEIKIN.
- AMP + cis-vaccenoyl-CoA + PPi <-> ATP + cis-vaccenic acid + CoA in the cytosol. MAR00259 (EC 6.2.1.3), encoded by ACSL4 or ACSBG1 or ACSL3 or ACSBG2 or SLC27A2 or ACSL1 or ACSL6 or ACSL5 or MEIKIN.
- ATP + CoA + oleate -> AMP + oleoyl-CoA + PPi in the cytosol. MAR00263 (EC 6.2.1.3), encoded by ACSL4 or ACSBG1 or ACSL3 or ACSBG2 or SLC27A2 or ACSL1 or ACSL6 or ACSL5 or MEIKIN. PMID 8584017.
- (9E)-octadecenoyl-CoA + AMP + PPi -> ATP + CoA + elaidate in the cytosol. MAR00267 (EC 6.2.1.3), encoded by ACSL4 or ACSBG1 or ACSL3 or ACSBG2 or SLC27A2 or ACSL1 or ACSL6 or ACSL5 or MEIKIN. Closed in the default model.
- (6Z,9Z)-octadecadienoic acid + ATP + CoA <-> (6Z,9Z)-octadecadienoyl-CoA + AMP + PPi in the cytosol. MAR00275 (EC 6.2.1.3), encoded by ACSL4 or ACSBG1 or ACSL3 or ACSBG2 or SLC27A2 or ACSL1 or ACSL6 or ACSL5 or MEIKIN.
- AMP + nonadecanoyl-CoA + PPi -> ATP + CoA + nonadecylic acid in the cytosol. MAR00279 (EC 6.2.1.3), encoded by ACSL4 or ACSBG1 or ACSL3 or ACSBG2 or SLC27A2 or ACSL1 or ACSL6 or ACSL5 or MEIKIN. Closed in the default model.
- AMP + eicosanoyl-CoA + PPi <-> ATP + CoA + eicosanoate in the cytosol. MAR00283 (EC 6.2.1.3), encoded by ACSL4 or ACSBG1 or ACSL3 or ACSBG2 or SLC27A2 or ACSL1 or ACSL6 or ACSL5 or MEIKIN.
- (13Z)-eicosenoic acid + ATP + CoA <-> (13Z)-eicosenoyl-CoA + AMP + PPi in the cytosol. MAR00289 (EC 6.2.1.3), encoded by ACSL4 or ACSBG1 or ACSL3 or ACSBG2 or SLC27A2 or ACSL1 or ACSL6 or ACSL5 or MEIKIN.
- (11Z)-eicosenoyl-CoA + AMP + PPi -> ATP + cis-gondoic acid + CoA in the cytosol. MAR00293 (EC 6.2.1.3), encoded by ACSL4 or ACSBG1 or ACSL3 or ACSBG2 or SLC27A2 or ACSL1 or ACSL6 or ACSL5 or MEIKIN. Closed in the default model.
- 9-eicosenoic acid + ATP + CoA -> 9-eicosenoyl-CoA + AMP + PPi in the cytosol. MAR00297 (EC 6.2.1.3), encoded by ACSL4 or ACSBG1 or ACSL3 or ACSBG2 or SLC27A2 or ACSL1 or ACSL6 or ACSL5 or MEIKIN. Closed in the default model.
- (8Z,11Z)-eicosadienoyl-CoA + AMP + PPi <-> 8,11-eicosadienoic acid + ATP + CoA in the cytosol. MAR00301 (EC 6.2.1.3), encoded by ACSL4 or ACSBG1 or ACSL3 or ACSBG2 or SLC27A2 or ACSL1 or ACSL6 or ACSL5 or MEIKIN.
- (5Z,8Z,11Z)-eicosatrienoyl-CoA + AMP + PPi -> ATP + CoA + mead acid in the cytosol. MAR00305 (EC 6.2.1.3), encoded by ACSL4 or ACSBG1 or ACSL3 or ACSBG2 or SLC27A2 or ACSL1 or ACSL6 or ACSL5 or MEIKIN. Closed in the default model.
- AMP + heneicosanoyl-CoA + PPi <-> ATP + CoA + henicosanoic acid in the cytosol. MAR00309 (EC 6.2.1.3), encoded by ACSL4 or ACSBG1 or ACSL3 or ACSBG2 or SLC27A2 or ACSL1 or ACSL6 or ACSL5 or MEIKIN.
- AMP + docosanoyl-CoA + PPi <-> ATP + behenic acid + CoA in the cytosol. MAR00313 (EC 6.2.1.3), encoded by ACSL4 or ACSBG1 or ACSL3 or ACSBG2 or SLC27A2 or ACSL1 or ACSL6 or ACSL5 or MEIKIN.
- (13Z)-docosenoyl-CoA + AMP + PPi <-> ATP + cis-erucic acid + CoA in the cytosol. MAR00319 (EC 6.2.1.3), encoded by ACSL4 or ACSBG1 or ACSL3 or ACSBG2 or SLC27A2 or ACSL1 or ACSL6 or ACSL5 or MEIKIN.
- (11Z)-docosenoyl-CoA + AMP + PPi <-> ATP + cis-cetoleic acid + CoA in the cytosol. MAR00323 (EC 6.2.1.3), encoded by ACSL4 or ACSBG1 or ACSL3 or ACSBG2 or SLC27A2 or ACSL1 or ACSL6 or ACSL5 or MEIKIN.
- AMP + PPi + tricosanoyl-CoA <-> ATP + CoA + tricosanoic acid in the cytosol. MAR00327 (EC 6.2.1.3), encoded by ACSL4 or ACSBG1 or ACSL3 or ACSBG2 or SLC27A2 or ACSL1 or ACSL6 or ACSL5 or MEIKIN.
- AMP + PPi + tetracosanoyl-CoA <-> ATP + CoA + lignocerate in the cytosol. MAR00331 (EC 6.2.1.3), encoded by ACSL4 or ACSBG1 or ACSL3 or ACSBG2 or SLC27A2 or ACSL1 or ACSL6 or ACSL5 or MEIKIN.
- (15Z)-tetracosenoyl-CoA + AMP + PPi <-> ATP + CoA + nervonic acid in the cytosol. MAR00337 (EC 6.2.1.3), encoded by ACSL4 or ACSBG1 or ACSL3 or ACSBG2 or SLC27A2 or ACSL1 or ACSL6 or ACSL5 or MEIKIN.
- AMP + hexacosanoyl-CoA + PPi <-> ATP + cerotic acid + CoA in the cytosol. MAR00341 (EC 6.2.1.3), encoded by ACSL4 or ACSBG1 or ACSL3 or ACSBG2 or SLC27A2 or ACSL1 or ACSL6 or ACSL5 or MEIKIN.
- AMP + hexacosenoyl-CoA + PPi -> ATP + CoA + ximenic acid in the cytosol. MAR00345 (EC 6.2.1.3), encoded by ACSL4 or ACSBG1 or ACSL3 or ACSBG2 or SLC27A2 or ACSL1 or ACSL6 or ACSL5 or MEIKIN. Closed in the default model.
- AMP + linolenoyl-CoA + PPi <-> ATP + CoA + linolenate in the cytosol. MAR00349 (EC 6.2.1.3), encoded by ACSL4 or ACSBG1 or ACSL3 or ACSBG2 or SLC27A2 or ACSL1 or ACSL6 or ACSL5 or MEIKIN.
- (6Z,9Z,12Z,15Z)-octadecatetraenoyl-CoA + AMP + PPi <-> ATP + CoA + stearidonic acid in the cytosol. MAR00353 (EC 6.2.1.3), encoded by ACSL4 or ACSBG1 or ACSL3 or ACSBG2 or SLC27A2 or ACSL1 or ACSL6 or ACSL5 or MEIKIN.
- (8Z,11Z,14Z,17Z)-eicosatetraenoyl-CoA + AMP + PPi <-> ATP + CoA + omega-3-arachidonic acid in the cytosol. MAR00357 (EC 6.2.1.3), encoded by ACSL4 or ACSBG1 or ACSL3 or ACSBG2 or SLC27A2 or ACSL1 or ACSL6 or ACSL5 or MEIKIN.
- (5Z,8Z,11Z,14Z,17Z)-eicosapentaenoyl-CoA + AMP + PPi <-> ATP + CoA + EPA in the cytosol. MAR00361 (EC 6.2.1.3), encoded by ACSL4 or ACSBG1 or ACSL3 or ACSBG2 or SLC27A2 or ACSL1 or ACSL6 or ACSL5 or MEIKIN. PMID 10479480, 9784915, 10479480, 9784915.
- (7Z,10Z,13Z,16Z,19Z)-docosapentaenoyl-CoA + AMP + PPi -> ATP + CoA + DPA in the cytosol. MAR00365 (EC 6.2.1.3), encoded by ACSL4 or ACSBG1 or ACSL3 or ACSBG2 or SLC27A2 or ACSL1 or ACSL6 or ACSL5 or MEIKIN. Closed in the default model.
- (9Z,12Z,15Z,18Z,21Z)-TPA + ATP + CoA <-> (9Z,12Z,15Z,18Z,21Z)-tetracosapentaenoyl-CoA + AMP + PPi in the cytosol. MAR00369 (EC 6.2.1.3), encoded by ACSL4 or ACSBG1 or ACSL3 or ACSBG2 or SLC27A2 or ACSL1 or ACSL6 or ACSL5 or MEIKIN.
- (6Z,9Z,12Z,15Z,18Z,21Z)-THA + ATP + CoA <-> (6Z,9Z,12Z,15Z,18Z,21Z)-tetracosahexaenoyl-CoA + AMP + PPi in the cytosol. MAR00373 (EC 6.2.1.3), encoded by ACSL4 or ACSBG1 or ACSL3 or ACSBG2 or SLC27A2 or ACSL1 or ACSL6 or ACSL5 or MEIKIN. PMID 9784915, 9784915.
- (4Z,7Z,10Z,13Z,16Z,19Z)-docosahexaenoyl-CoA + AMP + PPi -> ATP + CoA + DHA in the cytosol. MAR00377 (EC 6.2.1.3), encoded by ACSL4 or ACSBG1 or ACSL3 or ACSBG2 or SLC27A2 or ACSL1 or ACSL6 or ACSL5 or MEIKIN. Closed in the default model.
- (11Z,14Z,17Z)-eicosatrienoic acid + ATP + CoA -> (11Z,14Z,17Z)-eicosatrienoyl-CoA + AMP + PPi in the cytosol. MAR00381 (EC 6.2.1.3), encoded by ACSL4 or ACSBG1 or ACSL3 or ACSBG2 or SLC27A2 or ACSL1 or ACSL6 or ACSL5 or MEIKIN. Closed in the default model.
- 13,16,19-docosatrienoic acid + ATP + CoA <-> 13,16,19-docosatrienoyl-CoA + AMP + PPi in the cytosol. MAR00385 (EC 6.2.1.3), encoded by ACSL4 or ACSBG1 or ACSL3 or ACSBG2 or SLC27A2 or ACSL1 or ACSL6 or ACSL5 or MEIKIN.
- 10,13,16,19-docosatetraenoic acid + ATP + CoA <-> 10,13,16,19-docosatetraenoyl-CoA + AMP + PPi in the cytosol. MAR00389 (EC 6.2.1.3), encoded by ACSL4 or ACSBG1 or ACSL3 or ACSBG2 or SLC27A2 or ACSL1 or ACSL6 or ACSL5 or MEIKIN.
- 12,15,18,21-tetracosatetraenoic acid + ATP + CoA <-> 12,15,18,21-tetracosatetraenoyl-CoA + AMP + PPi in the cytosol. MAR00393 (EC 6.2.1.3), encoded by ACSL4 or ACSBG1 or ACSL3 or ACSBG2 or SLC27A2 or ACSL1 or ACSL6 or ACSL5 or MEIKIN.
- AMP + linoleoyl-CoA + PPi <-> ATP + CoA + linoleate in the cytosol. MAR00397 (EC 6.2.1.3), encoded by ACSL4 or ACSBG1 or ACSL3 or ACSBG2 or SLC27A2 or ACSL1 or ACSL6 or ACSL5 or MEIKIN. PMID 8584017.
- AMP + gamma-linolenoyl-CoA + PPi <-> ATP + CoA + gamma-linolenate in the cytosol. MAR00401 (EC 6.2.1.3), encoded by ACSL4 or ACSBG1 or ACSL3 or ACSBG2 or SLC27A2 or ACSL1 or ACSL6 or ACSL5 or MEIKIN. PMID 8584017.
- AMP + dihomo-gamma-linolenoyl-CoA + PPi -> ATP + CoA + dihomo-gamma-linolenate in the cytosol. MAR00405 (EC 6.2.1.3), encoded by ACSL4 or ACSBG1 or ACSL3 or ACSBG2 or SLC27A2 or ACSL1 or ACSL6 or ACSL5 or MEIKIN. Closed in the default model.
- AMP + arachidonyl-CoA + PPi -> arachidonate + ATP + CoA in the cytosol. MAR00409 (EC 6.2.1.3), encoded by ACSL4 or ACSBG1 or ACSL3 or ACSBG2 or SLC27A2 or ACSL1 or ACSL6 or ACSL5 or MEIKIN. PMID 8584017, 12525535, 11889465. Closed in the default model.
- (7Z,10Z,13Z,16Z)-docosatetraenoyl-CoA + AMP + PPi <-> adrenic acid + ATP + CoA in the cytosol. MAR00413 (EC 6.2.1.3), encoded by ACSL4 or ACSBG1 or ACSL3 or ACSBG2 or SLC27A2 or ACSL1 or ACSL6 or ACSL5 or MEIKIN.
- (9Z,12Z,15Z,18Z)-TTA + ATP + CoA <-> (9Z,12Z,15Z,18Z)-tetracosatetraenoyl-CoA + AMP + PPi in the cytosol. MAR00417 (EC 6.2.1.3), encoded by ACSL4 or ACSBG1 or ACSL3 or ACSBG2 or SLC27A2 or ACSL1 or ACSL6 or ACSL5 or MEIKIN.
- (6Z,9Z,12Z,15Z,18Z)-TPA + ATP + CoA <-> (6Z,9Z,12Z,15Z,18Z)-tetracosapentaenoyl-CoA + AMP + PPi in the cytosol. MAR00421 (EC 6.2.1.3), encoded by ACSL4 or ACSBG1 or ACSL3 or ACSBG2 or SLC27A2 or ACSL1 or ACSL6 or ACSL5 or MEIKIN. PMID 10479480, 9784915, 10479480, 9784915.
- (4Z,7Z,10Z,13Z,16Z)-DPA + ATP + CoA <-> (4Z,7Z,10Z,13Z,16Z)-docosapentaenoyl-CoA + AMP + PPi in the cytosol. MAR00425 (EC 6.2.1.3), encoded by ACSL4 or ACSBG1 or ACSL3 or ACSBG2 or SLC27A2 or ACSL1 or ACSL6 or ACSL5 or MEIKIN.
- (11Z,14Z)-eicosadienoic acid + ATP + CoA -> (11Z,14Z)-eicosadienoyl-CoA + AMP + PPi in the cytosol. MAR00429 (EC 6.2.1.3), encoded by ACSL4 or ACSBG1 or ACSL3 or ACSBG2 or SLC27A2 or ACSL1 or ACSL6 or ACSL5 or MEIKIN. Closed in the default model.
- (13Z,16Z)-docosadienoic acid + ATP + CoA <-> (13Z,16Z)-docosadienoyl-CoA + AMP + PPi in the cytosol. MAR00433 (EC 6.2.1.3), encoded by ACSL4 or ACSBG1 or ACSL3 or ACSBG2 or SLC27A2 or ACSL1 or ACSL6 or ACSL5 or MEIKIN.
- 10,13,16-docosatrienoyl-CoA + AMP + PPi <-> 10,13,16-docosatriynoic acid + ATP + CoA in the cytosol. MAR00437 (EC 6.2.1.3), encoded by ACSL4 or ACSBG1 or ACSL3 or ACSBG2 or SLC27A2 or ACSL1 or ACSL6 or ACSL5 or MEIKIN.